Lactobacillus brevis strain JK09-- (Tjmoutinho/Lactobacillus): Glycolysis / Gluconeogenesis
Organism: Levilactobacillus brevis
22 reactions and 32 genes.
The model file names no subsystems; reactions are grouped by the subsystem or pathway that their identifiers have in BiGG, VMH, KEGG or MetaCyc, so a group may be only a fragment of its pathway.

1. ITP:oxaloacetate carboxy-lyase (adding ITP; phosphoenolpyruvate-forming) (rxn00519_c), EC 4.1.1.32
   Oxaloacetate + ITP <-> CO2 + Phosphoenolpyruvate + IDP  (cytosol)
   Genes: 1580_._132_._peg_._2166

2. ATP:pyruvate 2-O-phosphotransferase (rxn00148_c), EC 2.7.1.40
   ATP + Pyruvate <-> ADP + Phosphoenolpyruvate + H+  (cytosol)
   Genes: 1580_._132_._peg_._872

3. 2-phospho-D-glycerate hydro-lyase (phosphoenolpyruvate-forming) (rxn00459_c), EC 4.2.1.11
   2-Phospho-D-glycerate <-> H2O + Phosphoenolpyruvate  (cytosol)
   Genes: 1580_._132_._peg_._2338 or 1580_._132_._peg_._2445

4. Salicin 6-phosphate glucohydrolase (rxn03482_c), EC 3.2.1.86
   H2O + Salicin-6P -> beta-D-Glucose 6-phosphate + Saligenin  (cytosol)
   Genes: 1580_._132_._peg_._141 or 1580_._132_._peg_._141

5. beta-D-Glucose 6-phosphate ketol-isomerase (rxn02380_c), EC 5.3.1.9
   beta-D-Glucose 6-phosphate <-> D-fructose-6-phosphate  (cytosol)
   Genes: 1580_._132_._peg_._1439

6. ATP:beta-D-glucose 6-phosphotransferase (rxn01169_c), EC 2.7.1.1, 2.7.1.2
   ATP + beta-D-Glucose <-> ADP + H+ + beta-D-Glucose 6-phosphate  (cytosol)
   Genes: 1580_._132_._peg_._2325

7. alpha-D-Glucose 6-phosphate ketol-isomerase (rxn01977_c), EC 5.1.3.15, 5.3.1.9
   D-glucose-6-phosphate <-> beta-D-Glucose 6-phosphate  (cytosol)
   Genes: 1580_._132_._peg_._1439

8. D-Glyceraldehyde-3-phosphate:NAD+ oxidoreductase(phosphorylating) (rxn00781_c), EC 1.2.1.12, 1.2.1.59
   NAD + Phosphate + Glyceraldehyde3-phosphate <-> NADH + H+ + 1,3-Bisphospho-D-glycerate  (cytosol)
   Genes: 1580_._132_._peg_._2335

9. ATP:3-phospho-D-glycerate 1-phosphotransferase (rxn01100_c), EC 2.7.2.3
   ATP + 3-Phosphoglycerate <-> ADP + 1,3-Bisphospho-D-glycerate  (cytosol)
   Genes: 1580_._132_._peg_._2336

10. GTP:oxaloacetate carboxy-lyase (adding GTP;phosphoenolpyruvate-forming) (rxn00305_c), EC 4.1.1.32
   Oxaloacetate + GTP -> CO2 + GDP + Phosphoenolpyruvate  (cytosol)
   Genes: 1580_._132_._peg_._2166

11. (S)-Lactate:NAD+ oxidoreductase (rxn00499_c), EC 1.1.1.27
   NAD + L-Lactate <-> NADH + Pyruvate + H+  (cytosol)
   Genes: (1580_._132_._peg_._961 or 1580_._132_._peg_._971) or (1580_._132_._peg_._961 or 1580_._132_._peg_._971)

12. pyruvate:thiamin diphosphate acetaldehydetransferase (decarboxylating) (rxn00011_c), EC 1.2.4.1, 2.2.1.6, 4.1.1.1
   Pyruvate + TPP + H+ -> CO2 + 2-Hydroxyethyl-ThPP  (cytosol)
   Genes: 1580_._132_._peg_._112 or (1580_._132_._peg_._1389 and 1580_._132_._peg_._1390)

13. 2-(alpha-Hydroxyethyl)thiamine diphosphate:lipoamide (rxn02342_c), EC 1.2.4.1
   Lipoamide + 2-Hydroxyethyl-ThPP <-> TPP + S-Acetyldihydrolipoamide  (cytosol)
   Genes: 1580_._132_._peg_._1389 and 1580_._132_._peg_._1390

14. acetyl-CoA:enzyme N6-(dihydrolipoyl)lysine S-acetyltransferase (rxn01871_c), EC 2.3.1.12
   Acetyl-CoA + Dihydrolipoamide <-> CoA + S-Acetyldihydrolipoamide  (cytosol)
   Genes: 1580_._132_._peg_._1391

15. D-glyceraldehyde-3-phosphate aldose-ketose-isomerase (rxn00747_c), EC 5.3.1.1
   Glyceraldehyde3-phosphate <-> Glycerone-phosphate  (cytosol)
   Genes: 1580_._132_._peg_._2337

16. D-Glucose-1-phosphate:D-glucose-1-phosphate 6-phosphotransferase (rxn00705_c), EC 2.7.1.41
   2 H+ + 2 Glucose-1-phosphate <-> D-Glucose + alpha-D-glucose-1,6-biphosphate  (cytosol)
   Genes: 1580_._132_._peg_._188 or 1580_._132_._peg_._201 or 1580_._132_._peg_._311 or 1580_._132_._peg_._596

17. D-glucose 1-epimerase (rxn01171_c), EC 5.1.3.3
   D-Glucose <-> beta-D-Glucose  (cytosol)
   Genes: 1580_._132_._peg_._1324 or 1580_._132_._peg_._1422

18. Arbutin 6-phosphate glucohydrolase (rxn03481_c), EC 3.2.1.86
   H2O + Arbutin-6P -> Quinol + beta-D-Glucose 6-phosphate  (cytosol)
   Genes: 1580_._132_._peg_._141 or 1580_._132_._peg_._141

19. 2-Phospho-D-glycerate 2,3-phosphomutase (rxn01106_c), EC 5.4.2.1, 5.4.2.11, 5.4.2.12
   2-Phospho-D-glycerate <-> 3-Phosphoglycerate  (cytosol)
   Genes: 1580_._132_._peg_._1497 or 1580_._132_._peg_._1720

20. Ethanol:NAD+ oxidoreductase (rxn00543_c), EC 1.1.1.1, 1.1.1.71
   NAD + Ethanol <-> NADH + H+ + Acetaldehyde  (cytosol)
   Genes: (1580_._132_._peg_._1693 or 1580_._132_._peg_._46 or 1580_._132_._peg_._484 or 1580_._132_._peg_._510) or (1580_._132_._peg_._1693 or 1580_._132_._peg_._46 or 1580_._132_._peg_._484 or 1580_._132_._peg_._510)

21. Acetaldehyde:NAD+ oxidoreductase (rxn00506_c), EC 1.2.1.3, 1.2.1.5
   H2O + NAD + Acetaldehyde -> NADH + Acetate + 2 H+  (cytosol)
   Genes: 1580_._132_._peg_._2078

22. alpha-D-Glucose 1-phosphate 1,6-phosphomutase (rxn00704_c), EC 5.4.2.2, 5.4.2.5
   Glucose-1-phosphate <-> D-glucose-6-phosphate  (cytosol)
   Genes: 1580_._132_._peg_._1325 or (1580_._132_._peg_._1204 or 1580_._132_._peg_._1304)

Genes: 1580_._132_._peg_._1389, 1580_._132_._peg_._1390, 1580_._132_._peg_._2166, 1580_._132_._peg_._872, 1580_._132_._peg_._141, 1580_._132_._peg_._2335, 1580_._132_._peg_._2078, 1580_._132_._peg_._1439, 1580_._132_._peg_._961, 1580_._132_._peg_._971, 1580_._132_._peg_._2337, 1580_._132_._peg_._1391, 1580_._132_._peg_._2325, 1580_._132_._peg_._188, 1580_._132_._peg_._201, 1580_._132_._peg_._311, 1580_._132_._peg_._596, 1580_._132_._peg_._2336, 1580_._132_._peg_._1497, 1580_._132_._peg_._1720, 1580_._132_._peg_._1693, 1580_._132_._peg_._46, 1580_._132_._peg_._484, 1580_._132_._peg_._510, 1580_._132_._peg_._112, 1580_._132_._peg_._2338, 1580_._132_._peg_._2445, 1580_._132_._peg_._1325, 1580_._132_._peg_._1204, 1580_._132_._peg_._1304, 1580_._132_._peg_._1324, 1580_._132_._peg_._1422